Glycine, serine and threonine metabolism - Corynebacterium urealyticum DSM 7109
KEGG pathway cur00260
Organism: Corynebacterium urealyticum DSM 7109 (Prokaryotes > Bacteria > Actinomycetota > Corynebacterium)
Projected from a reference pathway through KEGG orthologs, so not all of it need apply to this organism.
Class: Metabolism > Amino acid metabolism

Serine is derived from 3-phospho-D-glycerate, an intermediate of glycolysis, and glycine is derived from serine. Threonine is an essential amino acid, which animals cannot synthesize. In bacteria and plants, threonine is derived from aspartate.

## Threonine biosynthesis, aspartate => homoserine => threonine (module M00018, complete in this genome)
1) L-Aspartate => 4-Phospho-L-aspartate. ATP + L-Aspartate <=> ADP + 4-Phospho-L-aspartate (R00480, EC 2.7.2.4). Catalysed by aspartate kinase: cu1890.
2) 4-Phospho-L-aspartate => L-Aspartate 4-semialdehyde. L-Aspartate 4-semialdehyde + Orthophosphate + NADP+ <=> 4-Phospho-L-aspartate + NADPH + H+ (R02291, EC 1.2.1.11). Catalysed by aspartate-semialdehyde dehydrogenase: cu1889.
3) L-Aspartate 4-semialdehyde <=> L-Homoserine. L-Homoserine + NAD+ <=> L-Aspartate 4-semialdehyde + NADH + H+ (R01773, EC 1.1.1.3). Catalysed by homoserine dehydrogenase: cu0694. Alternatively: L-Homoserine + NADP+ <=> L-Aspartate 4-semialdehyde + NADPH + H+ (R01775, EC 1.1.1.3). Catalysed by homoserine dehydrogenase: cu0694.
4) L-Homoserine => O-Phospho-L-homoserine. ATP + L-Homoserine <=> ADP + O-Phospho-L-homoserine (R01771, EC 2.7.1.39). Catalysed by homoserine kinase: cu0695.
5) O-Phospho-L-homoserine => L-Threonine. O-Phospho-L-homoserine + H2O <=> L-Threonine + Orthophosphate (R01466, EC 4.2.3.1). Catalysed by threonine synthase: thrC (cu1285).

## Serine biosynthesis, glycerate-3P => serine (module M00020, complete in this genome)
1) 3-Phospho-D-glycerate <=> 3-Phosphonooxypyruvate. 3-Phospho-D-glycerate + NAD+ <=> 3-Phosphonooxypyruvate + NADH + H+ (R01513, EC 1.1.1.95). Catalysed by D-3-phosphoglycerate dehydrogenase / 2-oxoglutarate reductase: cu0759.
2) 3-Phosphonooxypyruvate <=> O-Phospho-L-serine. O-Phospho-L-serine + 2-Oxoglutarate <=> 3-Phosphonooxypyruvate + L-Glutamate (R04173, EC 2.6.1.52). Catalysed by phosphoserine aminotransferase: cu1558.
3) O-Phospho-L-serine => L-Serine. O-Phospho-L-serine + H2O <=> L-Serine + Orthophosphate (R00582, EC 3.1.3.3). Catalysed by phosphoserine phosphatase: cu1477.

## Betaine biosynthesis, choline => betaine (module M00555, complete in this genome)
1) Choline => Betaine aldehyde. Choline + Acceptor <=> Betaine aldehyde + Reduced acceptor (R01025, EC 1.1.99.1). Catalysed by choline dehydrogenase: cu0804.
2) Betaine aldehyde => Betaine. Betaine aldehyde + NAD+ + H2O <=> Betaine + NADH + 2 H+ (R02565, EC 1.2.1.8). Catalysed by betaine-aldehyde dehydrogenase: cu0806. Alternatively: Betaine aldehyde + NADP+ + H2O <=> Betaine + NADPH + 2 H+ (R02566, EC 1.2.1.8). Catalysed by betaine-aldehyde dehydrogenase: cu0806.

## Glycine cleavage system (module M00621, complete in this genome)
1) Glycine + Lipoylprotein <=> [Protein]-S8-aminomethyldihydrolipoyllysine + CO2 (R03425, EC 1.4.4.2). Catalysed by glycine cleavage system P protein (glycine dehydrogenase): cu1794.
2) [Protein]-S8-aminomethyldihydrolipoyllysine + Tetrahydrofolate <=> Dihydrolipoylprotein + 5,10-Methylenetetrahydrofolate + Ammonia (R04125, EC 2.1.2.10). Catalysed by glycine cleavage system T protein (aminomethyltransferase): cu1793.
3) Dihydrolipoylprotein => Lipoylprotein. Dihydrolipoylprotein + NAD+ <=> Lipoylprotein + NADH + H+ (R03815, EC 1.8.1.4). Catalysed by dihydrolipoyl dehydrogenase: cu1841.
4) From the substrate of step 2: Glycine + Tetrahydrofolate => Ammonia + 5,10-Methylenetetrahydrofolate. Glycine + Tetrahydrofolate + NAD+ <=> 5,10-Methylenetetrahydrofolate + Ammonia + CO2 + NADH + H+ (R01221, EC 1.4.1.27). Catalysed by glycine cleavage system P protein (glycine dehydrogenase): cu1794; dihydrolipoyl dehydrogenase: cu1841; glycine cleavage system T protein (aminomethyltransferase): cu1793; glycine cleavage system H protein: cu1792.

## Further reactions
  Glycine <=> L-Serine. 5,10-Methylenetetrahydrofolate + Glycine + H2O <=> Tetrahydrofolate + L-Serine (R00945, EC 2.1.2.1). Catalysed by glycine hydroxymethyltransferase: cu0604.
  L-Serine => Pyruvate. L-Serine <=> Pyruvate + Ammonia (R00220, EC 4.3.1.19). Catalysed by threonine dehydratase: cu0732.
  L-Threonine => 2-Oxobutanoate. L-Threonine <=> 2-Oxobutanoate + Ammonia (R00996, EC 4.3.1.19). Catalysed by threonine dehydratase: cu0732.
  D-Serine <=> Pyruvate. D-Serine <=> Pyruvate + Ammonia (R00221, EC 4.3.1.18). Catalysed by D-serine dehydratase: dsdA (cu1755).
  L-Serine => L-Tryptophan. L-Serine + Indoleglycerol phosphate <=> L-Tryptophan + D-Glyceraldehyde 3-phosphate + H2O (R02722, EC 4.2.1.20). Catalysed by tryptophan synthase alpha chain: cu1163; tryptophan synthase beta chain: cu1164.
  D-Glycerate => 2-Phospho-D-glycerate. D-Glycerate + ATP <=> 2-Phospho-D-glycerate + ADP (R08572, EC 2.7.1.165). Catalysed by glycerate 2-kinase: cu1746.
  2-Phospho-D-glycerate <=> 3-Phospho-D-glycerate (R01518, EC 5.4.2.11). Catalysed by 2,3-bisphosphoglycerate-dependent phosphoglycerate mutase: cu0215.

## Modules complete in this genome
  Serine biosynthesis, glycerate-3P => serine (M00020)
  Threonine biosynthesis, aspartate => homoserine => threonine (M00018)
  Betaine biosynthesis, choline => betaine (M00555)
  Glycine cleavage system (M00621)
